Path2Models BMID000000142118: Lysine degradation
Organism: Sinorhizobium meliloti GR4
8 reactions and 16 genes.
The model assigns no subsystems; reactions are grouped by the KEGG pathway of their KEGG reaction, so a group may be only a fragment of its pathway. Arrows are two-way because the pipeline did not curate directions.

1. (S)-3-Hydroxybutanoyl-CoA:NAD+ oxidoreductase, EC 1.1.1.157, 1.1.1.211, 1.1.1.35
   H(+) + NADH(2-) + acetoacetyl-CoA(4-) <-> (S)-3-hydroxybutanoyl-CoA(4-) + NAD(+)  (intracellular)
   Genes: C770_GR4Chr0529 or C770_GR4Chr2757

2. (S)-3-Hydroxybutanoyl-CoA hydro-lyase, EC 4.2.1.-, 4.2.1.116, 4.2.1.17, 4.2.1.55
   H2O + crotonoyl-CoA(4-) <-> (S)-3-hydroxybutanoyl-CoA(4-)  (intracellular)
   Genes: C770_GR4Chr0375 or C770_GR4Chr0529 or C770_RS26610 [C770_GR4pD0172]

3. Acetyl-CoA:acetyl-CoA C-acetyltransferase, EC 2.3.1.16, 2.3.1.9
   CoA + acetoacetyl-CoA(4-) <-> 2 acetyl-CoA(4-)  (intracellular)
   Genes: C770_GR4Chr0530 or C770_GR4Chr0885 or C770_GR4Chr1732 or C770_GR4Chr3357 or C770_RS21795 [C770_GR4pC0585]

4. D-Lysine:2-oxocarboxylate aminotransferase, EC 2.6.1.21
   a 2-oxocarboxylate + D-lysinium(1+) <-> a D-amino acid + 6-amino-2-oxohexanoic acid zwitterion  (intracellular)
   Genes: C770_GR4Chr1483 or C770_RS25425 [C770_GR4pC1394]

5. 2-Oxoadipate:lipoamde 2-oxidoreductase(decarboxylating and acceptor-succinylating), EC 1.2.4.2
   2 H(+) + 2-oxoadipate(2-) + Enzyme N6-(lipoyl)lysine <-> CO(2) + [Dihydrolipoyllysine-residue succinyltransferase] S-glutaryldihydrolipoyllysine  (intracellular)
   Genes: C770_GR4Chr3190

6. Glutaryl-CoA:dihydrolipoamide S-succinyltransferase, EC 2.3.1.61
   dihydrolipoylprotein + glutaryl-CoA(5-) <-> CoA + [Dihydrolipoyllysine-residue succinyltransferase] S-glutaryldihydrolipoyllysine  (intracellular)
   Genes: C770_GR4Chr3189 or C770_RS25905 [C770_GR4pD0029]

7. Glutaryl-CoA:(acceptor) 2,3-oxidoreductase (decarboxylating), EC 1.3.8.6, 1.3.99.7
   CO(2) + crotonoyl-CoA(4-) + a reduced electron-transfer flavoprotein <-> Electron-transferring flavoprotein + glutaryl-CoA(5-)  (intracellular)
   Genes: C770_RS29370 [C770_GR4pD0730]

8. L-lysine,NADPH:oxygen oxidoreductase (6-hydroxylating), EC 1.14.13.59
   H2O + N(6)-hydroxy-L-lysine zwitterion + NADP(+) <-> dioxygen + NADPH + L-lysinium(1+)  (intracellular)
   Genes: C770_RS19215 [C770_GR4pC0039]

Genes: C770_GR4Chr0529, C770_GR4Chr2757, C770_GR4Chr0375, C770_RS26610, C770_GR4Chr0530, C770_GR4Chr0885, C770_GR4Chr1732, C770_GR4Chr3357, C770_RS21795, C770_GR4Chr1483, C770_RS25425, C770_GR4Chr3190, C770_RS29370, C770_RS19215, C770_GR4Chr3189, C770_RS25905